CoA Catabolism in Homo sapiens
Subsystem of Recon1_RPMI1640_FVA (opencobra/cobratoolbox), a genome-scale metabolic model of Homo sapiens. It holds 3 reactions and 3 genes.

- Dephospho-CoA + H2O -> AMP C10H12N5O7P + 2 H+ + Pantetheine 4'-phosphate in the cytosol. Pyrophasphatase (dephospho-CoA) (EC 3.6.1.9), no gene assigned.
- H2O + Pantetheine 4'-phosphate -> Phosphate + Pantetheine in the cytosol. Phosphatase (pan4p) (EC 3.1.3.-), no gene assigned.
- H2O + Pantetheine -> Cysteamine C2H8NS + (R)-Pantothenate in the cytosol. Hydrolase Class   RXN R02973 (EC 3.5.1.92), encoded by (VNN1) and (VNN2) and (VNN3P) or (VNN1) and (VNN2) and (VNN3P) or (VNN1) and (VNN2) and (VNN3P) or (VNN1) and (VNN3P) and (VNN2) or (VNN2) and (VNN1) and (VNN3P) or (VNN1) and (VNN3P) and (VNN2).